KBase model GCF_000024065.1: Riboflavin metabolism
Organism: Jonesia denitrificans DSM 20603
9 reactions and 6 genes.
The model file names no subsystems; reactions are grouped by the subsystem or pathway that their identifiers have in BiGG, VMH, KEGG or MetaCyc, so a group may be only a fragment of its pathway.

1. D-ribulose 5-phosphate formate-lyase (L-3,4-dihydroxybutan-2-one 4-phosphate-forming), EC 4.1.99.12
   D-Ribulose5-phosphate => Formate + H+ + 3-4-dihydroxy-2-butanone4-phosphate  (cytosol)
   Genes: JDEN_RS03435

2. 5-amino-6-(D-ribitylamino)uracil butanedionetransferase, EC 2.5.1.78
   4--1-D-Ribitylamino-5-aminouracil + 3-4-dihydroxy-2-butanone4-phosphate <=> 2 H2O + Phosphate + H+ + 6-7-Dimethyl-8--1-D-ribityllumazine  (cytosol)
   Genes: JDEN_RS03440

3. 6,7-Dimethyl-8-(1-D-ribityl)lumazine:6,7-dimethyl-8-(1-D-ribityl)lumazine 2,3-butanediyltransferase, EC 2.5.1.9
   H+ + 2 6-7-Dimethyl-8--1-D-ribityllumazine => Riboflavin + 4--1-D-Ribitylamino-5-aminouracil  (cytosol)
   Genes: JDEN_RS03430

4. ATP:riboflavin 5'-phosphotransferase, EC 2.7.1.26
   ATP + Riboflavin <=> ADP + FMN + H+  (cytosol)
   Genes: JDEN_RS05125

5. ATP:FMN adenylyltransferase, EC 2.7.7.2
   ATP + FMN => PPi + FAD  (cytosol)
   Genes: JDEN_RS05125

6. GTP 7,8-8,9-dihydrolase (diphosphate-forming), EC 3.5.4.25
   3 H2O + GTP => PPi + Formate + 3 H+ + 2,5-Diamino-6-(5'-phosphoribosylamino)-4-pyrimidineone  (cytosol)
   Genes: JDEN_RS03435

7. 2,5-Diamino-6-hydroxy-4-(5-phosphoribosylamino)-pyrimidine 2-aminohydrolase, EC 3.5.4.26
   H2O + H+ + 2,5-Diamino-6-(5'-phosphoribosylamino)-4-pyrimidineone => NH3 + 5-Amino-6--5-phosphoribosylaminouracil  (cytosol)
   Genes: JDEN_RS04985 and JDEN_RS03425

8. 5-amino-6-(5-phosphoribitylamino)uracil:NADP+ 1'-oxidoreductase, EC 1.1.1.193
   NADP + 5-Amino-6--5-phosphoribitylaminouracil <=> NADPH + H+ + 5-Amino-6--5-phosphoribosylaminouracil  (cytosol)
   Genes: JDEN_RS04985 and JDEN_RS03425

9. pyrimidine phosphatase, EC 3.1.3.-, 3.1.3.104
   H2O + 5-Amino-6--5-phosphoribitylaminouracil => Phosphate + 4--1-D-Ribitylamino-5-aminouracil  (cytosol)